EMBL GEMs Clostridium sporosphaeroides DSM 1294 VPI 4527: Sulfur metabolism
Organism: Clostridium sporosphaeroides DSM 1294 VPI 4527
3 reactions.
The model file names no subsystems; reactions are grouped by the subsystem or pathway that their identifiers have in BiGG, VMH, KEGG or MetaCyc, so a group may be only a fragment of its pathway.

1. Adenosine 5'-phosphosulfate reductase;, EC 1.8.4.10
   Adenosine 5'-phosphosulfate + Reduced thioredoxin → AMP + 2 H+ + Sulfite + Oxidized thioredoxin  (cytosol)

2. Sulfite reductase (NADPH2), EC 1.8.1.2
   5 H+ + 3 NADPH + Sulfite → 3 H2O + Hydrogen sulfide + 3 NADP+  (cytosol)

3. Thiosulfate Reductase, EC 2.8.1.3
   2 Reduced glutathione + Thiosulfate ⇌ Oxidized glutathione + Hydrogen sulfide + Sulfite  (cytosol)